model_modified (SysBioChalmers/EnzymeConstrained_humanModels): Omega-3 fatty acid metabolism
Organism: Homo sapiens
66 reactions and 34 genes.

reaction | equation | compartment | EC | gene rule | PMID
HMR 2472 | H+ + linolenoyl-CoA + NADPH + O2 -> (6Z,9Z,12Z,15Z)-octadecatetraenoyl-CoA + 2 H2O + NADP+ | cytosol | 1.14.19.- | FADS1 or FADS3 | -
HMR_2475 | (6Z,9Z,12Z,15Z)-octadecatetraenoyl-CoA + H+ + malonyl-CoA -> 3-keto-eicosa-8,11,14,17-all-cis-tetraenoyl-CoA + CO2 + CoA | cytosol | 2.3.1.199 | ELOVL1 or ELOVL7 or ELOVL6 | 10970790
HMR_2478 | 3-keto-eicosa-8,11,14,17-all-cis-tetraenoyl-CoA + H+ + NADPH -> 3(S)-hydroxy-all-cis-8,11,14,17-eicosatetraenoyl-CoA + NADP+ | cytosol | 1.1.1.330 | HSD17B12 | 10970790
HMR_2480 | 3(S)-hydroxy-all-cis-8,11,14,17-eicosatetraenoyl-CoA -> eicosa-(2E,8Z,11Z,14Z,17Z)-pentaenoyl-CoA + H2O | cytosol | 4.2.1.134 | HACD3 or HIGD2A or HACD1 or HACD2 | 10970790
HMR_2482 | eicosa-(2E,8Z,11Z,14Z,17Z)-pentaenoyl-CoA + H+ + NADPH -> (8Z,11Z,14Z,17Z)-eicosatetraenoyl-CoA + NADP+ | cytosol | 1.3.1.93 | TECR | 10970790
HMR 2484 | (8Z,11Z,14Z,17Z)-eicosatetraenoyl-CoA + H+ + NADPH + O2 -> (5Z,8Z,11Z,14Z,17Z)-eicosapentaenoyl-CoA + 2 H2O + NADP+ | cytosol | 1.14.19.- | FADS1 or FADS3 | -
HMR_2486 | (5Z,8Z,11Z,14Z,17Z)-eicosapentaenoyl-CoA + H+ + malonyl-CoA -> 3-oxo-docosa-7,10,13,16,19-all-cis-pentaenoyl-CoA + CO2 + CoA | cytosol | 2.3.1.199 | ELOVL1 or ELOVL7 or ELOVL6 | 10970790
HMR_2489 | 3-oxo-docosa-7,10,13,16,19-all-cis-pentaenoyl-CoA + H+ + NADPH -> 3(S)-hydroxy-docosa-7,10,13,16,19-all-cis-pentaenoyl-CoA + NADP+ | cytosol | 1.1.1.330 | HSD17B12 | 10970790
HMR_2491 | 3(S)-hydroxy-docosa-7,10,13,16,19-all-cis-pentaenoyl-CoA -> 2-trans-7,10,13,16,19-all-cis-docosahexaenoyl-CoA + H2O | cytosol | 4.2.1.134 | HACD3 or HIGD2A or HACD1 or HACD2 | 10970790
HMR_2493 | 2-trans-7,10,13,16,19-all-cis-docosahexaenoyl-CoA + H+ + NADPH -> (7Z,10Z,13Z,16Z,19Z)-docosapentaenoyl-CoA + NADP+ | cytosol | 1.3.1.93 | TECR | 10970790
HMR_2497 | (7Z,10Z,13Z,16Z,19Z)-docosapentaenoyl-CoA + H+ + malonyl-CoA -> 3-oxo-tetracosa-9,12,15,18,21-all-cis-pentaenoyl-CoA + CO2 + CoA | cytosol | 2.3.1.199 | ELOVL1 or ELOVL7 or ELOVL6 | 10970790
HMR_2499 | 3-oxo-tetracosa-9,12,15,18,21-all-cis-pentaenoyl-CoA + H+ + NADPH -> 3(S)-hydroxy-tetracosa-9,12,15,18,21-all-cis-pentaenoyl-CoA + NADP+ | cytosol | 1.1.1.330 | HSD17B12 | 10970790
HMR_2501 | 3(S)-hydroxy-tetracosa-9,12,15,18,21-all-cis-pentaenoyl-CoA -> 2-trans-9,12,15,18,21-all-cis-tetracosahexaenoyl-CoA + H2O | cytosol | 4.2.1.134 | HACD3 or HIGD2A or HACD1 or HACD2 | 10970790
HMR_2503 | 2-trans-9,12,15,18,21-all-cis-tetracosahexaenoyl-CoA + H+ + NADPH -> (9Z,12Z,15Z,18Z,21Z)-tetracosapentaenoyl-CoA + NADP+ | cytosol | 1.3.1.93 | TECR | 10970790
HMR_2505 | (9Z,12Z,15Z,18Z,21Z)-tetracosapentaenoyl-CoA + H+ + NADH + O2 -> (6Z,9Z,12Z,15Z,18Z,21Z)-tetracosahexaenoyl-CoA + 2 H2O + NAD+ | cytosol | 1.14.19.3 | FADS1 or FADS3 | -
HMR_2515 | (8Z,11Z,14Z,17Z)-eicosatetraenoyl-CoA + H+ + malonyl-CoA -> 3-oxo-docosa-10,13,16,19-all-cis-tetraenoyl-CoA + CO2 + CoA | cytosol | 2.3.1.199 | ELOVL1 or ELOVL7 or ELOVL6 | 10970790
HMR_2516 | 3-oxo-docosa-10,13,16,19-all-cis-tetraenoyl-CoA + H+ + NADPH -> 3(S)-hydroxy-docosa-10,13,16,19-all-cis-tetraenoyl-CoA + NADP+ | cytosol | 1.1.1.330 | HSD17B12 | 10970790
HMR_2518 | 3(S)-hydroxy-docosa-10,13,16,19-all-cis-tetraenoyl-CoA -> H2O + trans,cis,cis,cis,cis-2,10,13,16,19-docosapentaenoyl-CoA | cytosol | 4.2.1.134 | HACD3 or HIGD2A or HACD1 or HACD2 | 10970790
HMR_2520 | H+ + NADPH + trans,cis,cis,cis,cis-2,10,13,16,19-docosapentaenoyl-CoA -> 10,13,16,19-docosatetraenoyl-CoA + NADP+ | cytosol | 1.3.1.93 | TECR | 10970790
HMR_2522 | 10,13,16,19-docosatetraenoyl-CoA + H+ + malonyl-CoA -> 3-oxo-tetracosa-12,15,18,21-all-cis-tetraenoyl-CoA + CO2 + CoA | cytosol | 2.3.1.199 | ELOVL1 or ELOVL7 or ELOVL6 | 10970790
HMR_2524 | 3-oxo-tetracosa-12,15,18,21-all-cis-tetraenoyl-CoA + H+ + NADPH -> 3(S)-hydroxy-tetracosa-12,15,18,21-all-cis-tetraenoyl-CoA + NADP+ | cytosol | 1.1.1.330 | HSD17B12 | 10970790
HMR_2526 | 3(S)-hydroxy-tetracosa-12,15,18,21-all-cis-tetraenoyl-CoA -> H2O + trans,cis,cis,cis,cis-2,12,15,18,21-tetracosapentaenoyl-CoA | cytosol | 4.2.1.134 | HACD3 or HIGD2A or HACD1 or HACD2 | 10970790
HMR_2528 | H+ + NADPH + trans,cis,cis,cis,cis-2,12,15,18,21-tetracosapentaenoyl-CoA -> 12,15,18,21-tetracosatetraenoyl-CoA + NADP+ | cytosol | 1.3.1.93 | TECR | 10970790
HMR_2510 | (6Z,9Z,12Z,15Z,18Z,21Z)-tetracosahexaenoyl-CoA + O2 -> delta2-THA-CoA + H2O2 | peroxisome | 1.3.3.6 | ACOX3 or ACOX1 | 11734209
HMR_2511 | delta2-THA-CoA + H2O -> 3-hydroxy-THA-CoA | peroxisome | 4.2.1.17 | HADHA and EHHADH and ECI1 and ECI2 | 11734209
HMR_2512 | 3-hydroxy-THA-CoA + NAD+ -> 3-keto-THA-CoA + H+ + NADH | peroxisome | 1.1.1.35, 1.1.1.211 | ACAA1 and EHHADH and HSD17B4 | 11734209
HMR_2513 | 3-keto-THA-CoA + CoA -> (4Z,7Z,10Z,13Z,16Z,19Z)-docosahexaenoyl-CoA + acetyl-CoA | peroxisome | 2.3.1.16 | ACAA1 and MYO5B | 11734209
Very-Long-Chain 3-Oxoacyl Coenzyme A Synthase | H+ + linolenoyl-CoA + malonyl-CoA -> 3-oxoeicosa-cis,cis,cis-11,14,17-trienoyl-CoA + CO2 + CoA | cytosol | 2.3.1.199 | ELOVL1 or ELOVL7 or ELOVL6 | 10970790
Very-Long-Chain 3-Oxoacyl Coenzyme A Reductase | 3-oxoeicosa-cis,cis,cis-11,14,17-trienoyl-CoA + H+ + NADPH -> (3S)-hydroxy-eicosa-cis,cis,cis-11,14,17-trienoyl-CoA + NADP+ | cytosol | 1.1.1.330 | HSD17B12 | 10970790
Very-Long-Chain (3R)-3-Hydroxyacyl Coenzyme A Dehydratase | (3S)-hydroxy-eicosa-cis,cis,cis-11,14,17-trienoyl-CoA -> H2O + trans,cis,cis,cis-2,11,14,17-eicosatetraenoyl-CoA | cytosol | 4.2.1.134 | HACD3 or HIGD2A or HACD1 or HACD2 | 10970790
Very-Long-Chain Enoyl Coenzyme A Reductase | H+ + NADPH + trans,cis,cis,cis-2,11,14,17-eicosatetraenoyl-CoA -> (11Z,14Z,17Z)-eicosatrienoyl-CoA + NADP+ | cytosol | 1.3.1.93 | TECR | 10970790
Very-Long-Chain 3-Oxoacyl Coenzyme A Synthase | (11Z,14Z,17Z)-eicosatrienoyl-CoA + H+ + malonyl-CoA -> 3-oxo-docosa-13,16,19-all-cis-trienoyl-CoA + CO2 + CoA | cytosol | 2.3.1.199 | ELOVL1 or ELOVL7 or ELOVL6 | 10970790
Very-Long-Chain 3-Oxoacyl Coenzyme A Reductase | 3-oxo-docosa-13,16,19-all-cis-trienoyl-CoA + H+ + NADPH -> 3(S)-hydroxy-docosa-13,16,19-all-cis-trienoyl-CoA + NADP+ | cytosol | 1.1.1.330 | HSD17B12 | 10970790
Very-Long-Chain (3R)-3-Hydroxyacyl Coenzyme A Dehydratase | 3(S)-hydroxy-docosa-13,16,19-all-cis-trienoyl-CoA -> H2O + trans,cis,cis,cis-2,13,16,19-docosatetraenoyl-CoA | cytosol | 4.2.1.134 | HACD3 or HIGD2A or HACD1 or HACD2 | 10970790
Very-Long-Chain Enoyl Coenzyme A Reductase | H+ + NADPH + trans,cis,cis,cis-2,13,16,19-docosatetraenoyl-CoA -> 13,16,19-docosatrienoyl-CoA + NADP+ | cytosol | 1.3.1.93 | TECR | 10970790
HMR_2544 | EPA + O2 -> 5(S)-HpEPE | cytosol | 1.13.11.34 | ALOX5 | 10617998
HMR_2545 | 5(S)-HEPE + H2O <-> 5(S)-HpEPE + 2 H+ | cytosol | - | - | 6330066
HMR_2546 | 5(S)-HEPE + NADP+ <-> 5-oxo-EPE + H+ + NADPH | cytosol | 1.1.1.184 | DHRS4 or CBR1 | 8847485
HMR_2548 | 5(S)-HEPE + NADP+ <-> 5-oxo-EPE + H+ + NADPH | peroxisome | 1.1.1.184 | DHRS4 or CBR1 | 8847485
HMR_2551 | H2O + leukotriene A5 <-> leukotriene B5 | cytosol | 3.3.2.6 | LTA4H | 6330066, 6096400
HMR_2556 | H2O + leukotriene C5 <-> glutamate + leukotriene D5 | cytosol | 2.3.2.2 | GGT1 or GGT7 or GGT6 or GGTLC3 | 6096400, 6330066
HMR_2557 | EPA + O2 -> 15(R)-HpEPE | cytosol | 1.14.99.1 | PTGS2 or PTGS1 | 11034610
HMR 2560 | 15(R)-HEPE + H2O <-> 15(R)-HpEPE + 2 H+ | cytosol | - | - | -
HMR_2561 | 15(R)-HEPE + O2 -> 5(S),6(S)-epoxy-15(R)-HEPE + H2O | cytosol | 1.13.11.34 | ALOX5 | -
HMR_2562 | 5(S),6(S)-epoxy-15(R)-HEPE + H2O -> 15-epi-lipoxin B5 | cytosol | 3.3.2.9, 3.3.2.10 | EPHX1 | 11034610
HMR_2563 | 5(S),6(S)-epoxy-15(R)-HEPE + H2O -> 15-epi-lipoxin A5 | cytosol | 3.3.2.9, 3.3.2.10 | EPHX1 | 11034610
HMR_2565 | EPA + O2 -> 5(S)-HpEPE | nucleus | 1.13.11.34 | ALOX5 | 10617998
HMR_2566 | EPA + O2 -> 15(R)-HpEPE | nucleus | 1.14.99.1 | PTGS2 or PTGS1 | 11034610
HMR_2567 | 15(R)-HEPE + H2O <-> 15(R)-HpEPE + 2 H+ | nucleus | - | - | -
HMR_2568 | 15(R)-HEPE + O2 -> 5(S),6(S)-epoxy-15(R)-HEPE + H2O | nucleus | 1.13.11.34 | ALOX5 | 11034610
HMR_2570 | EPA + O2 -> 15(R)-HpEPE | endoplasmic reticulum | 1.14.99.1 | PTGS2 or PTGS1 | 11034610
HMR 2571 | 15(R)-HEPE + H2O <-> 15(R)-HpEPE + 2 H+ | endoplasmic reticulum | - | - | -
HMR_2572 | 15(R)-HEPE + O2 -> 5(S),6(S)-epoxy-15(R)-HEPE + H2O | endoplasmic reticulum | 1.13.11.34 | ALOX5 | 11034610
HMR_2573 | 5(S),6(S)-epoxy-15(R)-HEPE + H2O -> 15-epi-lipoxin A5 | endoplasmic reticulum | 3.3.2.9, 3.3.2.10 | EPHX1 | 11034610
HMR_2574 | 5(S),6(S)-epoxy-15(R)-HEPE + H2O -> 15-epi-lipoxin B5 | endoplasmic reticulum | 3.3.2.9, 3.3.2.10 | EPHX1 | 11034610
HMR_2576 | EPA + O2 -> 15(R)-HpEPE | peroxisome | 1.14.99.1 | PTGS2 or PTGS1 | 11034610
HMR_2577 | 15(R)-HEPE + H2O <-> 15(R)-HpEPE + 2 H+ | peroxisome | - | - | -
HMR_2578 | 15(R)-HEPE + O2 -> 5(S),6(S)-epoxy-15(R)-HEPE + H2O | peroxisome | 1.13.11.34 | ALOX5 | -
HMR_2579 | 5(S),6(S)-epoxy-15(R)-HEPE + H2O -> 15-epi-lipoxin A5 | peroxisome | 3.3.2.9, 3.3.2.10 | EPHX1 | 11034610
HMR_2580 | 5(S),6(S)-epoxy-15(R)-HEPE + H2O -> 15-epi-lipoxin B5 | peroxisome | 3.3.2.9, 3.3.2.10 | EPHX1 | 11034610
Prostaglandin-Endoperoxide Synthase | EPA + H+ + NADPH + O2 -> H2O + NADP+ + PGH3 | cytosol | 1.14.99.1 | PTGS2 or PTGS1 or TBCB | -
HMR_2583 | PGH3 <-> prostaglandin E3 | cytosol | 5.3.99.3 | PTGES3 or PTGES2 | 12234478
HMR_2582 | EPA + H+ + NADPH + O2 -> H2O + NADP+ + PGH3 | nucleus | 1.14.99.1 | PTGS2 or PTGS1 or TBCB | -
HMR_2584 | PGH3 <-> prostaglandin E3 | nucleus | 5.3.99.3 | PTGES3 or PTGES2 | 12234478
HMR_2586 | (18R)-HEPE + O2 -> 5,6-epoxy,(18R)-HEPE + H2O | cytosol | 1.13.11.34 | ALOX5 | -
HMR_2588 | (18R)-hydroxy-(5Z,8Z,11Z,14Z,16E)-eicosapentaenoic acid + O2 <-> 5,6-epoxy,(18R)-HEPE + H2O | cytosol | 1.13.11.34 | ALOX5 | 11034610